Path2Models BMID000000141297: Glycolysis / Gluconeogenesis
Organism: Escherichia coli O26:H11 (strain 11368 / EHEC)
49 reactions and 98 genes.
The model assigns no subsystems; reactions are grouped by the KEGG pathway of their KEGG reaction, so a group may be only a fragment of its pathway. Arrows are two-way because the pipeline did not curate directions.

1. D-fructose-1,6-bisphosphate D-glyceraldehyde-3-phosphate-lyase (glycerone-phosphate-forming) (MNXR2184_i), EC 4.1.2.13
   D-fructofuranose 1,6-bisphosphate(4-) ⇌ D-glyceraldehyde 3-phosphate + glycerone phosphate  (intracellular)
   Genes: ECO26_3006 or ECO26_4012 or MetaCyc_GCY7_3093_MONOMER or MetaCyc_GCY7_3919_MONOMER or MetaCyc_GCY7_4140_MONOMER or MetaCyc_GCY7_4857_MONOMER
   KEGG R01068, R01070

2. D-glyceraldehyde-3-phosphate:NAD+ oxidoreductase (phosphorylating) (MNXR2549_i), EC 1.2.1.12, 1.2.1.13, 1.2.1.59
   H(+) + NADH(2-) + 3-phosphonato-D-glyceroyl phosphate(4-) ⇌ D-glyceraldehyde 3-phosphate + NAD(+) + phosphate  (intracellular)
   Genes: ECO26_2015 or ECO26_2546 or MetaCyc_GCY7_2072_MONOMER or MetaCyc_GCY7_2613_MONOMER
   KEGG R01061

3. D-glyceraldehyde-3-phosphate aldose-ketose-isomerase (MNXR5115_i), EC 5.3.1.1
   glycerone phosphate ⇌ D-glyceraldehyde 3-phosphate  (intracellular)
   Genes: ECO26_4666 or MetaCyc_GCY7_4814_MONOMER
   KEGG R01015

4. D-glyceraldehyde-3-phosphate:NADP+ oxidoreductase (phosphorylating) (MNXR2550_i), EC 1.2.1.13, 1.2.1.59
   H(+) + 3-phosphonato-D-glyceroyl phosphate(4-) + NADPH ⇌ NADP(+) + D-glyceraldehyde 3-phosphate + phosphate  (intracellular)
   Genes: ECO26_2015 or ECO26_2546 or MetaCyc_GCY7_2072_MONOMER or MetaCyc_GCY7_2613_MONOMER
   KEGG R01063

5. D-glyceraldehyde 3-phosphate:NADP+ oxidoreductase (MNXR6972_i), EC 1.2.1.9
   H2O + NADP(+) + D-glyceraldehyde 3-phosphate ⇌ 2 H(+) + 3-phospho-D-glycerate + NADPH  (intracellular)
   Genes: MetaCyc_GCY7_2072_MONOMER or MetaCyc_GCY7_2613_MONOMER
   KEGG R01058

6. 2-Phospho-D-glycerate 2,3-phosphomutase (MNXR4195_i), EC 5.4.2.1, 5.4.2.4
   3-phospho-D-glycerate ⇌ 2-phospho-D-glycerate  (intracellular)
   Genes: ECO26_0809 or ECO26_4985 or ECO26_5601 or MetaCyc_GCY7_837_MONOMER or MetaCyc_GCY7_5153_MONOMER or MetaCyc_GCY7_5796_MONOMER
   KEGG R01518

7. 2-phospho-D-glycerate hydro-lyase (phosphoenolpyruvate-forming) (MNXR1898_i), EC 4.2.1.11
   H2O + phosphoenolpyruvate ⇌ 2-phospho-D-glycerate  (intracellular)
   Genes: ECO26_3849 or MetaCyc_GCY7_3965_MONOMER
   KEGG R00658

8. ATP:3-phospho-D-glycerate 1-phosphotransferase (MNXR4189_i), EC 2.7.2.3
   3-phosphonato-D-glyceroyl phosphate(4-) + ADP ⇌ 3-phospho-D-glycerate + ATP  (intracellular)
   Genes: ECO26_4013 or MetaCyc_GCY7_4141_MONOMER
   KEGG R01512

9. Ethanol:NADP+ oxidoreductase (MNXR649_i), EC 1.1.1.1, 1.1.1.184, 1.1.1.191, 1.1.1.2, 1.1.1.21, 1.1.1.215, 1.1.1.263, 1.1.1.265, 1.1.1.283, 1.1.1.71, 1.1.1.72, 1.1.1.79, 1.1.1.91
   H(+) + NADPH + acetaldehyde ⇌ ethanol + NADP(+)  (intracellular)
   Genes: ECO26_0392 or ECO26_1752 or ECO26_2076 or ECO26_3496 or ECO26_5012
   KEGG R00746

10. ethanol:NAD+ oxidoreductase (MNXR648_i), EC 1.1.1.1, 1.1.1.6, 1.1.1.71, 1.1.1.78
   H(+) + NADH(2-) + acetaldehyde ⇌ ethanol + NAD(+)  (intracellular)
   Genes: ECO26_0392 or ECO26_1752 or ECO26_2076 or ECO26_5012 or ECO26_3496
   KEGG R00754

11. ethanol:cytochrome c oxidoreductase (MNXR59803_i), EC 1.1.2.8
   2 H(+) + 2 ferrocytochrome c + acetaldehyde ⇌ 2 ferricytochrome c + ethanol  (intracellular)
   Genes: ECO26_0392 or ECO26_1752 or ECO26_2076 or ECO26_3496 or ECO26_5012
   KEGG R05198

12. ethanol:cytochrome c oxidoreductase (MNXR61040_i), EC 1.1.2.7
   2 H(+) + 2 a reduced cytochrome cL + acetaldehyde ⇌ ethanol + 2 Cytochrome cL  (intracellular)
   Genes: ECO26_0392 or ECO26_1752 or ECO26_2076 or ECO26_3496 or ECO26_5012
   KEGG R09127

13. enzyme N6-(dihydrolipoyl)lysine:NAD+ oxidoreductase (MNXR60456_i), EC 1.8.1.4
   H(+) + NADH(2-) + Enzyme N6-(lipoyl)lysine ⇌ dihydrolipoylprotein + NAD(+)  (intracellular)
   Genes: ECO26_0118 or ECO26_0786 or ECO26_0787 or ECO26_0116 or ECO26_0117
   KEGG R07618

14. acetyl-CoA:enzyme N6-(dihydrolipoyl)lysine S-acetyltransferase (MNXR15075_i), EC 2.3.1.12
   dihydrolipoylprotein + acetyl-CoA(4-) ⇌ CoA + [Dihydrolipoyllysine-residue acetyltransferase] S-acetyldihydrolipoyllysine  (intracellular)
   Genes: ECO26_0117 or ECO26_0116 or ECO26_0118
   KEGG R02569

15. R03270 (MNXR59470_i), EC 1.2.4.1
   H(+) + [Dihydrolipoyllysine-residue acetyltransferase] S-acetyldihydrolipoyllysine + Thiamine diphosphate ⇌ 2-Hydroxyethyl-ThPP + Enzyme N6-(lipoyl)lysine  (intracellular)
   Genes: ECO26_0116 or ECO26_0117 or ECO26_0118
   KEGG R03270

16. pyruvate:thiamin diphosphate acetaldehydetransferase (decarboxylating) (MNXR59103_i), EC 1.2.4.1, 2.2.1.6, 4.1.1.1
   H(+) + H(+) + pyruvate + Thiamine diphosphate ⇌ CO(2) + 2-Hydroxyethyl-ThPP  (intracellular)
   Genes: ECO26_0116 or ECO26_0080 or ECO26_0081 or ECO26_4817 or ECO26_4818 or ECO26_4912 or ECO26_4913 or ECO26_0117 or ECO26_0118 or MetaCyc_GCY7_117_MONOMER or MetaCyc_GCY7_1028_MONOMER
   KEGG R00014

17. ATP:oxaloacetate carboxy-lyase (transphosphorylating;phosphoenolpyruvate-forming) (MNXR4383_i), EC 4.1.1.49
   CO(2) + ADP + phosphoenolpyruvate ⇌ ATP + oxaloacetate  (intracellular)
   Genes: ECO26_4491 or ECO26_5073 or MetaCyc_GCY7_4638_MONOMER or MetaCyc_GCY7_5243_MONOMER
   KEGG R00341

18. GTP:oxaloacetate carboxy-lyase (adding GTP;phosphoenolpyruvate-forming) (MNXR55831_i), EC 4.1.1.32
   H(+) + oxaloacetate + GTP ⇌ CO(2) + GDP(2-) + phosphoenolpyruvate  (intracellular)
   Genes: ECO26_4491 or ECO26_5073 or MetaCyc_GCY7_4638_MONOMER or MetaCyc_GCY7_5243_MONOMER
   KEGG R00431

19. pyruvate:ferredoxin 2-oxidoreductase (CoA-acetylating) (MNXR56605_i), EC 1.2.7.-, 1.2.7.1
   H(+) + CO(2) + reduced ferredoxin + acetyl-CoA(4-) ⇌ CoA + oxidized ferredoxin + pyruvate  (intracellular)
   Genes: ECO26_0116 or ECO26_0117 or ECO26_0118 or ECO26_0950 or ECO26_1029 or ECO26_4219 or ECO26_5068 or ECO26_1981
   KEGG R01196

20. ATP:pyruvate 2-O-phosphotransferase (MNXR4545_i), EC 2.7.1.40
   pyruvate + ATP ⇌ H(+) + ADP + phosphoenolpyruvate  (intracellular)
   Genes: ECO26_2404 or ECO26_2692 or ECO26_3565 or ECO26_2431 or MetaCyc_GCY7_2469_MONOMER or MetaCyc_GCY7_2763_MONOMER
   KEGG R00200

21. ITP:oxaloacetate carboxy-lyase (adding ITP; phosphoenolpyruvate-forming) (MNXR57656_i), EC 4.1.1.32, 4.1.1.49
   H(+) + CO(2) + phosphoenolpyruvate + IDP ⇌ ITP(3-) + oxaloacetate  (intracellular)
   Genes: ECO26_4491 or ECO26_5073
   KEGG R00726

22. (S)-Lactate:NAD+ oxidoreductase (MNXR3215_i), EC 1.1.1.27
   H(+) + NADH(2-) + pyruvate ⇌ (S)-lactate + NAD(+)  (intracellular)
   Genes: ECO26_4992 or MetaCyc_GCY7_5160_MONOMER
   KEGG R00703

23. Acetaldehyde:NAD+ oxidoreductase (MNXR657_i), EC 1.17.1.4, 1.2.1.18, 1.2.1.19, 1.2.1.21, 1.2.1.22, 1.2.1.24, 1.2.1.28, 1.2.1.3, 1.2.1.31, 1.2.1.32, 1.2.1.36, 1.2.1.39, 1.2.1.41, 1.2.1.46, 1.2.1.47, 1.2.1.48, 1.2.1.5, 1.2.1.69, 1.2.1.8, 1.5.1.12
   H2O + acetaldehyde + NAD(+) ⇌ 2 H(+) + NADH(2-) + acetate  (intracellular)
   Genes: MetaCyc_GCY7_397_MONOMER or MetaCyc_GCY7_2048_MONOMER or MetaCyc_GCY7_2071_MONOMER or MetaCyc_GCY7_3594_MONOMER or MetaCyc_GCY7_5181_MONOMER
   KEGG R00710

24. Acetate:CoA ligase (AMP-forming) (MNXR453_i), EC 6.2.1.1
   diphosphate(3-) + AMP + acetyl-CoA(4-) ⇌ CoA + acetate + ATP  (intracellular)
   Genes: ECO26_5187 or MetaCyc_GCY7_5373_MONOMER
   KEGG R00235

25. Acetate:CoA ligase (ADP-forming) (MNXR9724_i), EC 6.2.1.13
   CoA + acetate + ATP ⇌ acetyl-CoA(4-) + ADP + phosphate  (intracellular)
   Genes: ECO26_5187 or MetaCyc_GCY7_5373_MONOMER
   KEGG R00229

26. Acetaldehyde:NADP+ oxidoreductase (MNXR658_i), EC 1.2.1.3, 1.2.1.4, 1.2.1.5
   H2O + NADP(+) + acetaldehyde ⇌ 2 H(+) + acetate + NADPH  (intracellular)
   Genes: MetaCyc_GCY7_397_MONOMER
   KEGG R00711

27. ATP:D-fructose-6-phosphate 1-phosphotransferase (MNXR39694_i), EC 2.7.1.11
   H(+) + D-fructofuranose 1,6-bisphosphate(4-) + ADP ⇌ ATP + beta-D-fructofuranose 6-phosphate(2-)  (intracellular)
   Genes: ECO26_2496 or ECO26_4669 or ECO26_4660 or ECO26_5399 or MetaCyc_GCY7_2563_MONOMER or MetaCyc_GCY7_4817_MONOMER
   KEGG R00756, R04779

28. D-Fructose-1,6-bisphosphate 1-phosphohydrolase (MNXR39683_i), EC 3.1.3.11
   H2O + D-fructofuranose 1,6-bisphosphate(4-) ⇌ beta-D-fructofuranose 6-phosphate(2-) + phosphate  (intracellular)
   Genes: ECO26_4660 or ECO26_5399 or ECO26_2496 or ECO26_4669 or MetaCyc_GCY7_4150_MONOMER or MetaCyc_GCY7_4808_MONOMER or MetaCyc_GCY7_5589_MONOMER
   KEGG R00762, R04780

29. alpha-D-Glucose 6-phosphate ketol-isomerase (MNXR35757_i), EC 5.3.1.9
   beta-D-fructofuranose 6-phosphate(2-) ⇌ alpha-D-glucose 6-phosphate(2-)  (intracellular)
   Genes: ECO26_5140 or MetaCyc_GCY7_5325_MONOMER
   KEGG R02740

30. Protein-N(pai)-phosphohistidine:sugar N(pai)-phosphotransferase (MNXR15133_i), EC 2.7.1.69
   2 H(+) + alpha-D-glucose 6-phosphate(2-) + Protein histidine ⇌ D-glucopyranose + Protein N(pi)-phospho-L-histidine  (intracellular)
   Genes: ECO26_1434 or ECO26_2349 or ECO26_3470 or ECO26_3887
   KEGG R02738

31. Protein-N(pai)-phosphohistidine:sugar N(pai)-phosphotransferase (MNXR15929_i), EC 2.7.1.69
   2 H(+) + arbutin 6-phosphate + Protein histidine ⇌ hydroquinone O-beta-D-glucopyranoside + Protein N(pi)-phospho-L-histidine  (intracellular)
   Genes: ECO26_3470 or ECO26_3778 or ECO26_4899
   KEGG R05132

32. Protein-N(pai)-phosphohistidine:sugar N(pai)-phosphotransferase (MNXR59641_i), EC 2.7.1.69
   2 H(+) + salicin-6-phosphate + Protein histidine ⇌ salicin + Protein N(pi)-phospho-L-histidine  (intracellular)
   Genes: ECO26_3470 or ECO26_3778
   KEGG R04394

33. alpha-D-Glucose 1-phosphate 1,6-phosphomutase (MNXR34277_i), EC 5.4.2.10, 5.4.2.2, 5.4.2.5, 5.4.2.6, 5.4.2.8
   alpha-D-glucose 6-phosphate(2-) ⇌ alpha-D-glucose 1-phosphate(2-)  (intracellular)
   Genes: ECO26_0753 or MetaCyc_GCY7_774_MONOMER
   KEGG R00959

34. alpha-D-glucose-1-phosphate phosphohydrolase (MNXR35543_i), EC 3.1.3.10
   H2O + alpha-D-glucose 1-phosphate(2-) ⇌ phosphate + alpha-D-glucose  (intracellular)
   Genes: ECO26_1557
   KEGG R00947

35. D-glucose 1-epimerase (MNXR6549_i), EC 5.1.3.3
   beta-D-glucose ⇌ alpha-D-glucose  (intracellular)
   Genes: ECO26_0810 or MetaCyc_GCY7_838_MONOMER or MetaCyc_GCY7_4859_MONOMER
   KEGG R01602

36. ATP:alpha-D-glucose 6-phosphotransferase (MNXR14890_i), EC 2.7.1.1, 2.7.1.2
   H(+) + alpha-D-glucose 6-phosphate(2-) + ADP ⇌ ATP + alpha-D-glucose  (intracellular)
   Genes: ECO26_3448
   KEGG R01786

37. alpha-D-Glucose 6-phosphate phosphohydrolase (MNXR14892_i), EC 3.1.3.9
   H2O + alpha-D-glucose 6-phosphate(2-) ⇌ phosphate + alpha-D-glucose  (intracellular)
   Genes: ECO26_3448
   KEGG R01788

38. Polyphosphate:D-glucose 6-phosphotransferase (MNXR14977_i), EC 2.7.1.63
   an oligophosphate + alpha-D-glucose ⇌ an oligophosphate + alpha-D-glucose 6-phosphate(2-)  (intracellular)
   Genes: ECO26_3448
   KEGG R02189

39. Polyphosphate:D-glucose 6-phosphotransferase (MNXR14975_i), EC 2.7.1.63
   beta-D-glucose + an oligophosphate ⇌ an oligophosphate + beta-D-glucose 6-phosphate(2-)  (intracellular)
   Genes: ECO26_3448
   KEGG R02187

40. D-glucose-6-phosphate aldose-ketose-isomerase (MNXR31472_i), EC 5.3.1.9
   beta-D-fructofuranose 6-phosphate(2-) ⇌ beta-D-glucose 6-phosphate(2-)  (intracellular)
   Genes: ECO26_5140 or MetaCyc_GCY7_5325_MONOMER
   KEGG R00771, R03321

41. ATP:beta-D-glucose 6-phosphotransferase (MNXR5673_i), EC 2.7.1.1, 2.7.1.2
   H(+) + beta-D-glucose 6-phosphate(2-) + ADP ⇌ beta-D-glucose + ATP  (intracellular)
   Genes: ECO26_3448 or MetaCyc_GCY7_3538_MONOMER
   KEGG R01600

42. ADP:D-glucose 6-phosphotransferase (MNXR18585_i), EC 2.7.1.147
   H(+) + AMP + beta-D-glucose 6-phosphate(2-) ⇌ beta-D-glucose + ADP  (intracellular)
   Genes: ECO26_3448
   KEGG R09086

43. alpha-D-Glucose 6-phosphate ketol-isomerase (MNXR6501_i), EC 5.1.3.15, 5.3.1.9
   alpha-D-glucose 6-phosphate(2-) ⇌ beta-D-glucose 6-phosphate(2-)  (intracellular)
   Genes: ECO26_5140 or ECO26_2547
   KEGG R02739

44. Arbutin 6-phosphate glucohydrolase (MNXR15930_i), EC 3.2.1.86
   H2O + arbutin 6-phosphate ⇌ hydroquinone + beta-D-glucose 6-phosphate(2-)  (intracellular)
   Genes: ECO26_2135 or ECO26_2509 or ECO26_3779 or ECO26_3990 or ECO26_4861 or MetaCyc_GCY7_2193_MONOMER or MetaCyc_GCY7_4115_MONOMER or MetaCyc_GCY7_5066_MONOMER
   KEGG R05133

45. Salicin 6-phosphate glucohydrolase (MNXR54928_i), EC 3.2.1.86
   H2O + salicin-6-phosphate ⇌ salicyl alcohol + beta-D-glucose 6-phosphate(2-)  (intracellular)
   Genes: ECO26_2135 or ECO26_2509 or ECO26_3779 or ECO26_3990 or ECO26_4861 or MetaCyc_GCY7_2193_MONOMER or MetaCyc_GCY7_4115_MONOMER or MetaCyc_GCY7_5066_MONOMER
   KEGG R05134

46. ADP:D-glucose 6-phosphotransferase (MNXR18584_i), EC 2.7.1.147
   H(+) + AMP + alpha-D-glucose 6-phosphate(2-) ⇌ ADP + alpha-D-glucose  (intracellular)
   Genes: ECO26_3448
   KEGG R09085

47. D-Glucose-1-phosphate:D-glucose-1-phosphate 6-phosphotransferase (MNXR35545_i), EC 2.7.1.41
   alpha-D-glucose 1,6-bisphosphate(4-) + alpha-D-glucose ⇌ 2 alpha-D-glucose 1-phosphate(2-)  (intracellular)
   Genes: ECO26_1557
   KEGG R00960

48. ADP:D-fructose-6-phosphate 1-phosphotransferase (MNXR39702_i), EC 2.7.1.146
   H(+) + AMP + D-fructofuranose 1,6-bisphosphate(4-) ⇌ ADP + beta-D-fructofuranose 6-phosphate(2-)  (intracellular)
   Genes: ECO26_2496 or ECO26_4660 or ECO26_4669 or ECO26_5399
   KEGG R05805, R09084

49. 3-phospho-D-glycerate 1,2-phosphomutase (MNXR1775_i), EC 5.4.2.1, 5.4.2.4
   H(+) + 2,3-bisphosphonato-D-glycerate(5-) ⇌ 3-phosphonato-D-glyceroyl phosphate(4-)  (intracellular)
   Genes: MetaCyc_GCY7_837_MONOMER or MetaCyc_GCY7_5153_MONOMER
   KEGG R01662